A KEGG organism pathway
Organism: Arthrobacter sp. PGP41 (Prokaryotes > Bacteria > Actinomycetota > Arthrobacter)
Derived from the reference map by orthology, which does not show that the pathway is active here.

Reactions:
  1-Hydroxymethylnaphthalene => 1-Naphthaldehyde. 1-Hydroxymethylnaphthalene + NAD+ <=> 1-Naphthaldehyde + NADH + H+ (R06917, EC 1.1.1.1). Catalysed by alcohol dehydrogenase, propanol-preferring: C3B78_11130, C3B78_14730.
  (2-Naphthyl)methanol => 2-Naphthaldehyde. (2-Naphthyl)methanol + NAD+ <=> 2-Naphthaldehyde + NADH + H+ (R06927, EC 1.1.1.1). Catalysed by alcohol dehydrogenase, propanol-preferring: C3B78_11130, C3B78_14730.

Name of this pathway: Naphthalene degradation - Arthrobacter sp. PGP41
KEGG pathway arth00626
Class: Metabolism > Xenobiotics biodegradation and metabolism
